553199.9 (emmamglass/Bacterial_Pathogens_GENRE_Database): One carbon pool by folate
Organism: Cutibacterium acnes SK137
15 reactions and 12 genes.
The model file names no subsystems; reactions are grouped by the subsystem or pathway that their identifiers have in BiGG, VMH, KEGG or MetaCyc, so a group may be only a fragment of its pathway.
The model names genes by KEGG entries, such as lpil:LIP_0154. These are probably homologs, not this organism's own genes.

reaction | equation | compartment | EC | gene rule | PMID
5-Formyltetrahydrofolate Cyclo-Ligase | ATP + 5-Formyltetrahydrofolate → ADP + Phosphate + 5-10-Methenyltetrahydrofolate | cytosol | 6.3.3.2 | lpil:LIP_0154 or pak:HMPREF0675_3539 | -
Methenyltetrahydrofolate Cyclohydrolase | 10-Formyltetrahydrofolate + H+ ⇌ 5-10-Methenyltetrahydrofolate + H2O | cytosol | 3.5.4.9 | pac:PPA1743 | -
Methylenetetrahydrofolate Dehydrogenase (Nadp+) | NADPH + 5-10-Methenyltetrahydrofolate ⇌ 5-10-Methylenetetrahydrofolate + NADP | cytosol | 1.5.1.5 | pac:PPA1743 | -
5-Methyltetrahydrofolate:Nad+ Oxidoreductase | NADH + H+ + 5-10-Methylenetetrahydrofolate ⇌ NAD + 5-Methyltetrahydrofolate | cytosol | 1.5.1.20 | pra:PALO_07155 | -
5,10-methylenetetrahydrofolate reductase (FADH)-(NADP) | NADPH + H+ + 5-10-Methylenetetrahydrofolate ⇌ NADP + 5-Methyltetrahydrofolate | cytosol | 1.5.1.20 | pra:PALO_07155 | -
N2-Formyl-N1-(5-phospho-D-ribosyl)glycinamide formyltransferase | 2 H+ + Tetrahydrofolate + N-Formyl-GAR ⇌ H2O + 5-10-Methenyltetrahydrofolate + GAR | cytosol | 2.1.2.2 | pac:PPA1748 | -
RXN-6321 | H+ + 5-Formyltetrahydrofolate → H2O + 5-10-Methenyltetrahydrofolate | cytosol | 2.1.2.10 | pav:TIA2EST22_03765 or naj:B1756_10535 | -
Formate--Tetrahydrofolate Ligase | Tetrahydrofolate + ATP + Formate ⇌ ADP + Phosphate + 10-Formyltetrahydrofolate | cytosol | 6.3.4.3 | pac:PPA0049 | -
10-Formyltetrahydrofolate:L-methionyl-tRNA N-formyltransferase | 10-Formyltetrahydrofolate + L-Methionyl-tRNA ⇌ N-Formylmethionyl-tRNA + H+ + Tetrahydrofolate | cytosol | 2.1.2.9 | ean:Eab7_1776 or pol:Bpro_4173 or pac:PPA1195 | -
5,6,7,8-Tetrahydrofolate:Nadp+ Oxidoreductase | Folate + 2 NADPH + 2 H+ ⇌ 2 NADP + Tetrahydrofolate | cytosol | 1.5.1.3 | pak:HMPREF0675_4721 | -
5,6,7,8-tetrahydrofolate:NADP+ oxidoreductase | NADP + Tetrahydrofolate ⇌ NADPH + H+ + Dihydrofolate | cytosol | 1.5.1.3 | pak:HMPREF0675_4721 | -
Dihydrofolate:NAD+ oxidoreductase | NAD + Dihydrofolate ⇌ NADH + H+ + Folate | cytosol | 1.5.1.3 | pak:HMPREF0675_4721 | -
5,6,7,8-Tetrahydrofolate:NAD+ oxidoreductase | 2 NAD + Tetrahydrofolate ⇌ 2 NADH + 2 H+ + Folate | cytosol | 1.5.1.3 | pak:HMPREF0675_4721 | -
Dihydrofolate:NADP+ oxidoreductase | NADP + Dihydrofolate ⇌ NADPH + H+ + Folate | cytosol | 1.5.1.3 | pak:HMPREF0675_4721 | -
5,6,7,8-Tetrahydrofolate:NAD+ oxidoreductase | NADH + H+ + Dihydrofolate ⇌ NAD + Tetrahydrofolate | cytosol | 1.5.1.3 | pak:HMPREF0675_4721 | -

Genes: pac:PPA1743, pac:PPA0049, lpil:LIP_0154, pak:HMPREF0675_3539, pav:TIA2EST22_03765, naj:B1756_10535, pra:PALO_07155, pak:HMPREF0675_4721, ean:Eab7_1776, pol:Bpro_4173, pac:PPA1195, pac:PPA1748